Pathway: Arginine and proline metabolism - Chlamydia trachomatis G/SotonG1
KEGG pathway ctrg00330
Organism: Chlamydia trachomatis G/SotonG1 (Prokaryotes > Bacteria > Chlamydiota > Chlamydia)
The steps and any description are KEGG's general ones. This genome's genes are matched to them by orthology.
Class: Metabolism > Amino acid metabolism

Reactions:
L-Arginine => Agmatine. L-Arginine <=> Agmatine + CO2 (R00566, EC 4.1.1.19). Catalysed by arginine decarboxylase: SOTONG1_00392.
L-erythro-4-Hydroxyglutamate => (4R)-4-Hydroxy-2-oxoglutarate. L-erythro-4-Hydroxyglutamate + 2-Oxoglutarate <=> (4R)-4-Hydroxy-2-oxoglutarate + L-Glutamate (R05052, EC 2.6.1.1). Catalysed by aspartate aminotransferase: SOTONG1_00675.
